AGORA2 Escherichia coli KTE26: Fatty acid biosynthesis
Organism: Escherichia coli KTE26
3 reactions and 2 genes.

reaction | equation | compartment | EC | gene rule | PMID
HOPC4OR: 3-Hydroxy-OPC4-CoA :NAD+ Oxidoreductase | 3-Hydroxy-OPC4-CoA + NAD+ ⇌ 3-Oxo-OPC4-CoA + H+ + NADH | cytosol | - | WEK_RS02255 or WEK_RS10250 | -
HOPC6OR: 3-Hydroxy-OPC6-CoA:NAD+ Oxidoreductase | 3-Hydroxy-OPC6-CoA + NAD+ ⇌ 3-Oxo-OPC6-CoA + H+ + NADH | cytosol | - | WEK_RS10250 or WEK_RS02255 | -
HOPC8OR: 3-Hydroxy-OPC8-CoA:NAD+ Oxidoreductase | 3-Hydroxy-OPC8-CoA + NAD+ ⇌ 3-Oxo-OPC8-CoA + H+ + NADH | cytosol | - | WEK_RS10250 or WEK_RS02255 | -